Pentose phosphate pathway in Staphylococcus condimenti
Subsystem of 70255.15 (emmamglass/ProbioticsAndWomensHealth), a genome-scale metabolic model of Staphylococcus condimenti. It holds 20 reactions and 30 genes.
The model file names no subsystems; reactions are grouped by the subsystem or pathway that their identifiers have in BiGG, VMH, KEGG or MetaCyc, so a group may be only a fragment of its pathway.
Identifiers like scv:A4G25_04615 are KEGG genes, often of other species, which seem to stand in for this genome's matching genes.

- Ribose 1-phosphate ⇌ alpha-D-Ribose 5-phosphate in the cytosol. Phosphoglucomutase (EC 5.4.2.2, 5.4.2.7), encoded by scv:A4G25_04615 or salx:SALLE_v1c03860 or scv:A4G25_10070.
- D-Xylulose5-phosphate + alpha-D-Ribose 5-phosphate ⇌ Sedoheptulose7-phosphate + Glyceraldehyde3-phosphate in the cytosol. Transketolase (EC 2.2.1.1), encoded by apv:Apar_0129 or scv:A4G25_02550.
- D-Xylulose5-phosphate + D-Erythrose4-phosphate ⇌ Glyceraldehyde3-phosphate + 6-O-phosphonato-beta-D-fructofuranose in the cytosol. D-Fructose 6-phosphate:D-glyceraldehyde-3-phosphate glycolaldehyde transferase (EC 2.2.1.1), encoded by apv:Apar_0129 or scv:A4G25_02550.
- deoxyribose-5-phosphate ⇌ Acetaldehyde + Glyceraldehyde3-phosphate in the cytosol. 2-Deoxy-D-Ribose-5-Phosphate Acetaldehyde-Lyase (D-Glyceraldehyde-3-Phosphate-Forming) (EC 4.1.2.4), encoded by scv:A4G25_11965.
- Glyceraldehyde3-phosphate + Sedoheptulose7-phosphate ⇌ D-fructose-6-phosphate + D-Erythrose4-phosphate in the cytosol. Transaldolase (EC 2.2.1.2), encoded by scv:A4G25_00620.
- D-arabino-6-Phospho-hex-3-ulose ⇌ 6-O-phosphonato-beta-D-fructofuranose in the cytosol. D-Arabino-Hex-3-Ulose-6-Phosphate Isomerase (EC 5.3.1.27), encoded by scv:A4G25_06555 or meth:MBMB1_0100.
- ATP + D-Ribose ⇌ ADP + H+ + ribose-5-phosphate in the cytosol. Ribokinase (EC 2.7.1.15), encoded by scv:A4G25_11945 or mbj:KQ51_01759 or pvl:AOB99_08105 or vga:BSQ33_03655 or scv:A4G25_08165.
- ATP + ribose-5-phosphate ⇌ AMP + H+ + PRPP in the cytosol. 5-phosphoribose pyrophosphorylase (EC 2.7.6.1), encoded by scv:A4G25_06990.
- ribose-5-phosphate ⇌ D-Ribulose5-phosphate in the cytosol. 5-phosphoribose isomerase (EC 5.3.1.6), encoded by pcay:FRD00_24375 or tmt:Tmath_0186 or scv:A4G25_10965.
- 6-Phospho-D-gluconate + NADP ⇌ D-Ribulose5-phosphate + NADPH + CO2 in the cytosol. Phosphogluconate Dehydrogenase (Decarboxylating) (EC 1.1.1.351, 1.1.1.44), encoded by snu:SPNA45_01674 or scv:A4G25_01805 or mkr:MKOR_00050.
- D-Ribulose5-phosphate ⇌ D-Xylulose5-phosphate in the cytosol. Erythrose-4-Phosphate Epimerase (EC 5.1.3.1), encoded by scv:A4G25_03175.
- Formaldehyde + D-Ribulose5-phosphate ⇌ D-arabino-6-Phospho-hex-3-ulose in the cytosol. D-Arabino-Hex-3-Ulose-6-Phosphate Formaldehyde-Lyase (D-Ribulose-5-Phosphate-Forming) (EC 4.1.2.43), encoded by scv:A4G25_06550.
- NADP + beta-D-Glucose 6-phosphate ⇌ 6-phospho-D-glucono-1-5-lactone + NADPH + H+ in the cytosol. 6-phosphoglucose dehydrogenase (EC 1.1.1.49), encoded by scv:A4G25_01815.
- H2O + 6-phospho-D-glucono-1-5-lactone ⇌ H+ + 6-Phospho-D-gluconate in the cytosol. 6-Phosphogluconolactonase (EC 3.1.1.31), encoded by scv:A4G25_12590.
- GLCN + ATP ⇌ ADP + H+ + 6-Phospho-D-gluconate in the cytosol. Gluconokinase (EC 2.7.1.12), encoded by scv:A4G25_10400.
- ATP + Glycerate ⇌ ADP + H+ + 2-Phospho-D-glycerate in the cytosol. ATP:(R)-glycerate 2-phosphotransferase (EC 2.7.1.-, 2.7.1.165, 2.7.1.31), encoded by scv:A4G25_08800 or caer:CSV91_07250 or scv:A4G25_05720.
- NADP + beta-D-Glucose ⇌ Gluconolactone + NADPH + H+ in the cytosol. beta-D-Glucose:NADP+ 1-oxoreductase (EC 1.1.1.119, 1.1.1.47), encoded by scv:A4G25_11405.
- NAD + beta-D-Glucose ⇌ NADH + H+ + Gluconolactone in the cytosol. beta-D-Glucose:NAD+ 1-oxoreductase (EC 1.1.1.118, 1.1.1.47), encoded by scv:A4G25_11405.
- deoxyribose-1-phosphate ⇌ deoxyribose-5-phosphate in the cytosol. 2-Deoxy-D-ribose 1-phosphate 1,5-phosphomutase (EC 5.4.2.7), encoded by scv:A4G25_10070.
- deoxyribose-5-phosphate + ADP + H+ ⇌ Thyminose + ATP in the cytosol. Deoxyribokinase (EC 2.7.1.15), encoded by scv:A4G25_11945 or mbj:KQ51_01759 or pvl:AOB99_08105 or vga:BSQ33_03655 or scv:A4G25_08165.

Genes: scv:A4G25_06990, snu:SPNA45_01674, scv:A4G25_01805, mkr:MKOR_00050, scv:A4G25_04615, salx:SALLE_v1c03860, scv:A4G25_10070, apv:Apar_0129, scv:A4G25_02550, pcay:FRD00_24375, tmt:Tmath_0186, scv:A4G25_10965, scv:A4G25_11945, mbj:KQ51_01759, pvl:AOB99_08105, vga:BSQ33_03655, scv:A4G25_08165, scv:A4G25_06555, meth:MBMB1_0100, scv:A4G25_01815, scv:A4G25_11965, scv:A4G25_10400, scv:A4G25_03175, scv:A4G25_12590, scv:A4G25_08800, caer:CSV91_07250, scv:A4G25_05720, scv:A4G25_11405, scv:A4G25_06550, scv:A4G25_00620